AGORA 1.03 Dialister succinatiphilus YIT 11850: Cell wall biosynthesis
Organism: Dialister succinatiphilus YIT 11850
40 reactions and 20 genes.

reaction | equation | compartment | EC | gene rule | PMID
R07384 | CMP + 2 H+ + Plasmenylethanolamine <-> 1-Alkenyl-2-acylglycerol + CDP-ethanolamine(1-) | cytosol | - | g.27482.CDS.392 | -
CDP-glycerol polyglycerophosphate glycerophosphotransferase | N-Acetyl-beta-D-mannosaminyl-1,4-N-acetyl-D- glucosaminyldiphosphoundecaprenol + 45 CDPglycerol <-> 45 CMP + 45 H+ + Prenol-45n teichoic acid | cytosol | - | (g.27482.CDS.346 or g.27482.CDS.106) and unknown gene | -
Ethanolamine ammonia-lyase | Ethanolamine -> acetaldehyde + Ammonium | cytosol | 4.3.1.7 | g.27482.CDS.1810 | -
glucosamine-1-phosphate N-acetyltransferase | Acetyl-CoA + D-Glucosamine 1-phosphate -> N-Acetyl-D-glucosamine 1-phosphate + CoA + H+ | cytosol | 2.3.1.157, 2.3.1.4 | 742743.3.peg.879 | -
Hexadecanoyl(palmitoyl)-glycerol-3-phosphate O-acyltransferase | Glycerol 3-phosphate + fa6coa,Iso-C16:0 CoA Isohexadecanoyl-CoA <-> 1-hexadecanoyl-sn-glycerol 3-phosphate + CoA | cytosol | - | g.27482.CDS.1786 and g.27482.CDS.187 | -
phosphoglucosamine mutase | D-Glucosamine 1-phosphate <-> D-Glucosamine 6-phosphate | cytosol | 5.4.2.10 | 742743.3.peg.184 | -
Stearoyl-glycerol-3-phosphate O-acyltransferase | Glycerol 3-phosphate + Stearoyl-CoA (n-C18:0CoA) -> 1-octadecanoyl-sn-glycerol 3-phosphate + CoA | cytosol | - | g.27482.CDS.187 and g.27482.CDS.1786 | -
Tetradecanoyl-CoA(myristoyl)-glycerol-3-phosphate O-acyltransferase | Glycerol 3-phosphate + Tetradecanoyl-CoA (n-C14:0CoA) <-> 1-tetradecanoyl-sn-glycerol 3-phosphate + CoA | cytosol | - | g.27482.CDS.187 and g.27482.CDS.1786 | -
DTDP-4-Dehydrorhamnose 3, 5-Epimerase | dTDP-4-dehydro-6-deoxy-alpha-D-glucose(2-) -> dTDP-4-dehydro-6-deoxy-L-mannose(2-) | cytosol | 5.1.3.13 | unknown gene | -
myristoyl-lipoteichoic acid synthesis (n=24), linked, unsubstituted | 24 CDPglycerol + Diglucosyl-1,2 dimyristoylglycerol <-> 24 CMP + 24 H+ + Myristoyllipoteichoic acid (n=24), linked, unsubstituted | cytosol | - | g.27482.CDS.106 or g.27482.CDS.346 | -
myristoyl-lipoteichoic acid synthesis (n=24), linked, N-acetylglucosamine substituted | Myristoyllipoteichoic acid (n=24), linked, unsubstituted + 24 UDP-N-acetyl-alpha-D-glucosamine(2-) <-> 24 H+ + Myristoyllipoteichoic acid (n=24), linked, N-acetyl-D-glucosamine + 24 UDP | cytosol | - | g.27482.CDS.1516 | -
palmitoyl-lipoteichoic acid synthesis (n=24), linked, unsubstituted | 24 CDPglycerol + Diglucosyl-1,2 dipalmitoylglycerol <-> 24 CMP + 24 H+ + Palmitoyllipoteichoic acid (n=24), linked, unsubstituted | cytosol | - | g.27482.CDS.346 or g.27482.CDS.106 | -
palmitoyl-lipoteichoic acid synthesis (n=24), linked, N-acetylglucosamine substituted | Palmitoyllipoteichoic acid (n=24), linked, unsubstituted + 24 UDP-N-acetyl-alpha-D-glucosamine(2-) <-> 24 H+ + Palmitoyllipoteichoic acid (n=24), linked, N-acetyl-D-glucosamine + 24 UDP | cytosol | - | g.27482.CDS.1516 | -
stearoyl-lipoteichoic acid synthesis (n=24), linked, unsubstituted | 24 CDPglycerol + Diglucosyl-1,2 distearoylglycerol <-> 24 CMP + 24 H+ + Stearoyllipoteichoic acid (n=24), linked, unsubstituted | cytosol | - | g.27482.CDS.106 or g.27482.CDS.346 | -
stearoyl-lipoteichoic acid synthesis (n=24), linked, N-acetylglucosamine substituted | Stearoyllipoteichoic acid (n=24), linked, unsubstituted + 24 UDP-N-acetyl-alpha-D-glucosamine(2-) <-> 24 H+ + Stearoyllipoteichoic acid (n=24), linked, N-acetyl-D-glucosamine + 24 UDP | cytosol | - | g.27482.CDS.1516 | -
anteisopentadecanoyl-lipoteichoic acid synthesis (n=24), linked, unsubstituted | 24 CDPglycerol + Diglucosyl-1,2 dianteisopentadecanoylglycerol <-> Anteisopentadecanoyllipoteichoic acid (n=24), linked, unsubstituted + 24 CMP + 24 H+ | cytosol | - | g.27482.CDS.346 or g.27482.CDS.106 | -
anteisopentadecanoyl-lipoteichoic acid synthesis (n=24), linked, N-acetylglucosamine substituted | Anteisopentadecanoyllipoteichoic acid (n=24), linked, unsubstituted + 24 UDP-N-acetyl-alpha-D-glucosamine(2-) <-> Anteisopentadecanoyllipoteichoic acid (n=24), linked, N-acetyl-D-glucosamine + 24 H+ + 24 UDP | cytosol | - | g.27482.CDS.1516 | -
anteisoheptadecanoyl-lipoteichoic acid synthesis (n=24), linked, unsubstituted | 24 CDPglycerol + Diglucosyl-1,2 dianteisoheptadecanoylglycerol <-> Anteisoheptadecanoyllipoteichoic acid (n=24), linked, unsubstituted + 24 CMP + 24 H+ | cytosol | - | g.27482.CDS.106 or g.27482.CDS.346 | -
anteisoheptadecanoyl-lipoteichoic acid synthesis (n=24), linked, N-acetylglucosamine substituted | Anteisoheptadecanoyllipoteichoic acid (n=24), linked, unsubstituted + 24 UDP-N-acetyl-alpha-D-glucosamine(2-) <-> Anteisoheptadecanoyllipoteichoic acid (n=24), linked, N-acetyl-D-glucosamine + 24 H+ + 24 UDP | cytosol | - | g.27482.CDS.1516 | -
isotetradecanoyl-lipoteichoic acid synthesis (n=24), linked, unsubstituted | 24 CDPglycerol + Diglucosyl-1,2 diisotetradecanoylglycerol <-> 24 CMP + 24 H+ + Isotetradecanoyllipoteichoic acid (n=24), linked, unsubstituted | cytosol | - | g.27482.CDS.346 or g.27482.CDS.106 | -
isotetradecanoyl-lipoteichoic acid synthesis (n=24), linked, N-acetylglucosamine substituted | Isotetradecanoyllipoteichoic acid (n=24), linked, unsubstituted + 24 UDP-N-acetyl-alpha-D-glucosamine(2-) <-> 24 H+ + Isotetradecanoyllipoteichoic acid (n=24), linked, N-acetyl-D-glucosamine + 24 UDP | cytosol | - | g.27482.CDS.1516 | -
isopentadecanoyl-lipoteichoic acid synthesis (n=24), linked, unsubstituted | 24 CDPglycerol + Diglucosyl-1,2 diisopentadecanoylglycerol <-> 24 CMP + 24 H+ + Isopentadecanoyllipoteichoic acid (n=24), linked, unsubstituted | cytosol | - | g.27482.CDS.106 or g.27482.CDS.346 | -
isopentadecanoyl-lipoteichoic acid synthesis (n=24), linked, N-acetylglucosamine substituted | Isopentadecanoyllipoteichoic acid (n=24), linked, unsubstituted + 24 UDP-N-acetyl-alpha-D-glucosamine(2-) <-> 24 H+ + Isopentadecanoyllipoteichoic acid (n=24), linked, N-acetyl-D-glucosamine + 24 UDP | cytosol | - | g.27482.CDS.1516 | -
isohexadecanoyl-lipoteichoic acid synthesis (n=24), linked, unsubstituted | 24 CDPglycerol + Diglucosyl-1,2 diisohexadecanoylglycerol <-> 24 CMP + 24 H+ + Isohexadecanoyllipoteichoic acid (n=24), linked, unsubstituted | cytosol | - | g.27482.CDS.106 or g.27482.CDS.346 | -
isohexadecanoyl-lipoteichoic acid synthesis (n=24), linked, N-acetylglucosamine substituted | Isohexadecanoyllipoteichoic acid (n=24), linked, unsubstituted + 24 UDP-N-acetyl-alpha-D-glucosamine(2-) <-> 24 H+ + Isohexadecanoyllipoteichoic acid (n=24), linked, N-acetyl-D-glucosamine + 24 UDP | cytosol | - | g.27482.CDS.1516 | -
isoheptadecanoyl-lipoteichoic acid synthesis (n=24), linked, unsubstituted | 24 CDPglycerol + Diglucosyl-1,2 diisoheptadecanoylglycerol <-> 24 CMP + 24 H+ + Isoheptadecanoyllipoteichoic acid (n=24), linked, unsubstituted | cytosol | - | g.27482.CDS.106 or g.27482.CDS.346 | -
isoheptadecanoyl-lipoteichoic acid synthesis (n=24), linked, N-acetylglucosamine substituted | Isoheptadecanoyllipoteichoic acid (n=24), linked, unsubstituted + 24 UDP-N-acetyl-alpha-D-glucosamine(2-) <-> 24 H+ + Isoheptadecanoyllipoteichoic acid (n=24), linked, N-acetyl-D-glucosamine + 24 UDP | cytosol | - | g.27482.CDS.1516 | -
UDP-N-acetylenolpyruvoylglucosamine reductase | H+ + NADPH + UDP-N-acetyl-3-O-(1-carboxyvinyl)-D-glucosamine -> NADP+ + UDP-N-acetylmuramate | cytosol | 1.3.1.98 | g.27482.CDS.853 or g.27482.CDS.1360 | -
UDP-N-acetylmuramoyl-L-alanine synthetase | L-alanine + ATP + UDP-N-acetylmuramate -> ADP + H+ + phosphate + UDP-N-acetylmuramoyl-L-alanine | cytosol | 6.3.2.8 | g.27482.CDS.10 | -
UDP-N-acetylmuramoyl-L-alanyl-D-glutamate synthetase | ATP + D-Glutamate + UDP-N-acetylmuramoyl-L-alanine -> ADP + H+ + phosphate + UDP-N-acetylmuramoyl-L-alanyl-D-glutamate | cytosol | 6.3.2.9 | g.27482.CDS.605 | -
UDP-N-acetylmuramoyl-L-alanyl-D-glutamyl-meso-2,6-diaminopimelate synthetase | meso-2,6-Diaminoheptanedioate + ATP + UDP-N-acetylmuramoyl-L-alanyl-D-glutamate -> ADP + H+ + phosphate + UDP-N-acetylmuramoyl-L-alanyl-D-gamma-glutamyl-meso-2,6-diaminopimelate | cytosol | 6.3.2.13 | g.27482.CDS.942 | -
UDP-N-acetylmuramoyl-L-alanyl-D-glutamyl-meso-2,6-diaminopimeloyl-D-alanyl-D-alanine synthetase | D-Alanyl-D-alanine + ATP + UDP-N-acetylmuramoyl-L-alanyl-D-gamma-glutamyl-meso-2,6-diaminopimelate -> ADP + H+ + phosphate + UDP-N-acetylmuramoyl-L-alanyl-D-glutamyl-meso-2,6-diaminopimeloyl-D-alanyl-D-alanine | cytosol | 6.3.2.10 | g.27482.CDS.165 | -
phospho-N-acetylmuramoyl-pentapeptide-transferase (meso-2,6-diaminopimelate) | Undecaprenyl phosphate + UDP-N-acetylmuramoyl-L-alanyl-D-glutamyl-meso-2,6-diaminopimeloyl-D-alanyl-D-alanine -> Undecaprenyl-diphospho-N-acetylmuramoyl-L-alanyl-D-glutamyl-meso-2,6-diaminopimeloyl-D-alanyl-D-alanine + UMP | cytosol | 2.7.8.13 | g.27482.CDS.392 | -
UDP-N-acetylglucosamine-N-acetylmuramyl-(pentapeptide)pyrophosphoryl-undecaprenol N-acetylglucosamine transferase | UDP-N-acetyl-alpha-D-glucosamine(2-) + Undecaprenyl-diphospho-N-acetylmuramoyl-L-alanyl-D-glutamyl-meso-2,6-diaminopimeloyl-D-alanyl-D-alanine -> H+ + Undecaprenyl-diphospho-N-acetylmuramoyl-(N-acetylglucosamine)-L-ala-D-glu-meso-2,6-diaminopimeloyl-D-ala-D-ala + UDP | cytosol | 2.4.1.227 | g.27482.CDS.734 | -
Peptidoglycan subunit synthesis | Peptidoglycan polymer (n-1 subunits) + H+ + Undecaprenyl-diphospho-N-acetylmuramoyl-(N-acetylglucosamine)-L-ala-D-glu-meso-2,6-diaminopimeloyl-D-ala-D-ala -> Peptidoglycan polymer (n subunits) + CO2 + Undecaprenyl diphosphate | cytosol | - | g.27482.CDS.1774 or g.27482.CDS.2122 | -
undecaprenyl-diphosphatase | H2O + Undecaprenyl diphosphate -> H+ + phosphate + Undecaprenyl phosphate | cytosol | - | g.27482.CDS.907 | -
UDP-N-acetylglucosamine:undecaprenylphosphate N-acetylglucosamine -1-phosphate transferase | UDP-N-acetyl-alpha-D-glucosamine(2-) + Undecaprenyl phosphate -> UMP + Undecaprenyl diphospho N-acetyl-glucosamine | cytosol | - | g.27482.CDS.1516 | -
phospho-N-acetylmuramoyl-pentapeptide-transferase (gamma-glutamate) | UDP-N-acetylmuramoyl-L-alanyl-gamma-D-glutamyl-L-lysyl-D-alanyl-D-alanine + Undecaprenyl phosphate -> Undecaprenyl-diphospho-N-acetylmuramoyl-L-alanyl-gamma-D-glutamyl-L-lysyl-D-alanyl-D-alanine + UMP | cytosol | 2.7.8.13 | g.27482.CDS.392 | -
UDP-N-acetylglucosamine-N-acetylmuramyl-(pentapeptide)pyrophosphoryl-undecaprenol N-acetylglucosamine transferase | Undecaprenyl-diphospho-N-acetylmuramoyl-L-alanyl-gamma-D-glutamyl-L-lysyl-D-alanyl-D-alanine + UDP-N-acetyl-alpha-D-glucosamine(2-) -> H+ + Undecaprenyl-diphospho-N-acetylmuramoyl-(N-acetylglucosamine)-L-alanyl-gamma-D-glutamyl-L-lysyl-D-alanyl-D-alanine + UDP | cytosol | 2.4.1.227 | g.27482.CDS.734 | -
Undecaprenyl diphosphate synthase | Farnesyl diphosphate + 8 Isopentenyl diphosphate -> 8 Diphosphate + Undecaprenyl diphosphate | cytosol | 2.5.1, 2.5.1.31, 2.5.1. | g.27482.CDS.218 | -